Streptomycin biosynthesis in Klebsiella pneumoniae (strain 342)
Subsystem of Path2Models BMID000000141308, a genome-scale metabolic model of Klebsiella pneumoniae (strain 342). It holds 7 reactions and 13 genes.
The model assigns no subsystems; reactions are grouped by the KEGG pathway of their KEGG reaction, so a group may be only a fragment of its pathway. Arrows are two-way because the pipeline did not curate directions.

1. ATP:D-glucose 6-phosphotransferase, EC 2.7.1.1, 2.7.1.2
   H(+) + beta-D-glucose 6-phosphate(2-) + ADP <=> ATP + D-glucopyranose  (intracellular)
   Genes: KPK_1401

2. dTDPglucose 4,6-hydro-lyase, EC 4.2.1.46
   H2O + dTDP-4-dehydro-6-deoxy-alpha-D-glucose <=> dTDP-alpha-D-glucose  (intracellular)
   Genes: KPK_5391 or MetaCyc_GI0B_5392_MONOMER

3. dTTP:alpha-D-glucose-1-phosphate thymidylyltransferase, EC 2.7.7.24, 2.7.7.33
   H(+) + diphosphate(3-) + dTDP-alpha-D-glucose <=> H(+) + dTTP(3-) + alpha-D-glucose 1-phosphate(2-)  (intracellular)
   Genes: KPK_5390 or MetaCyc_GI0B_5391_MONOMER

4. alpha-D-Glucose 1-phosphate 1,6-phosphomutase, EC 5.4.2.2, 5.4.2.5
   beta-D-glucose 6-phosphate(2-) <=> alpha-D-glucose 1-phosphate(2-)  (intracellular)
   Genes: KPK_3859

5. myo-Inositol:NAD+ 2-oxidoreductase, EC 1.1.1.18
   H(+) + NADH(2-) + 2,4,6/3,5-pentahydroxycyclohexanone <=> myo-inositol + NAD(+)  (intracellular)
   Genes: KPK_4081 or KPK_4990

6. 1D-myo-Inositol 3-phosphate phosphohydrolase, EC 3.1.3.25
   H2O + 1D-myo-inositol 3-phosphate(2-) <=> myo-inositol + phosphate  (intracellular)
   Genes: KPK_1254 or KPK_3946 or KPK_5216 or MetaCyc_GI0B_3947_MONOMER or MetaCyc_GI0B_5217_MONOMER

7. 1D-myo-inositol-3-phosphate lyase (isomerizing), EC 5.5.1.4
   beta-D-glucose 6-phosphate(2-) <=> 1D-myo-inositol 3-phosphate(2-)  (intracellular)